Reactions with no subsystem in Streptococcus parauberis NCFD 2020
Subsystem of AGORA2 Streptococcus parauberis NCFD 2020, a genome-scale metabolic model of Streptococcus parauberis NCFD 2020, version 2.01. It holds 15 reactions and 16 genes.

1. ATP synthase (four protons for one ATP) (ATPS4), EC 3.6.3.14
   ADP [cytosol] + 4 proton [extracellular space] + hydrogenphosphate [cytosol] → ATP [cytosol] + Water [cytosol] + 3 proton [cytosol]
   Genes: SPB_RS01210 and unknown genes and atpD and atpA and unknown gene and SPB_RS01200 and SPB_RS01220

2. cytochrome oxidase bd (ubiquinol-8: 2 protons) (CYTBD), EC 1.10.3.14
   2 proton [cytosol] + 0.5 O2 [cytosol] + Ubiquinol-8 [cytosol] → Water [cytosol] + 2 proton [extracellular space] + Ubiquinone-8 [cytosol]
   Genes: 873447.3.1841_19.peg or 873447.3.1842.peg

3. Fe2 NAD oxidoreductase (FE2DH)
   2 Fe2+ + proton + Nicotinamide adenine dinucleotide ⇌ 2 Fe3+ + Nicotinamide adenine dinucleotide - reduced  (cytosol)
   Genes: SPB_RS01990 or SPB_RS04880

4. bio1
   0.0079397 10-Formyltetrahydrofolate + 0.0079397 2-Demethylmenaquinone 8 + 0.0079397 5-Methyltetrahydrofolate + 0.0079397 acyl carrier protein + 0.0018061 Peptidoglycan polymer (n subunits) + 0.0079397 Adenosylcobalamin + 0.0018061 Anteisoheptadecanoyllipoteichoic acid (n=24), linked, unsubstituted + 0.0018061 Anteisoheptadecanoyllipoteichoic acid (n=24), linked, N-acetyl-D-glucosamine + 0.0018061 Anteisoheptadecanoyllipoteichoic acid (n=24), linked, D-alanine substituted + 0.0018061 Anteisoheptadecanoyllipoteichoic acid (n=24), linked, glucose substituted + 0.26756 L-alanine + 0.0079397 S-Adenosyl-L-methionine + 0.1934 L-arginine + 0.14833 L-asparagine + 0.14833 L-aspartate + 41.2914 ATP + 0.0079397 calcium(2+) + 0.0079397 Chloride + 0.0085871 cardiolipin (tetraoctadecanoyl, n-C18:0) + 0.0085871 cardiolipin (14-methyl-hexadecanoyl, anteiso-C17) + 0.0085871 cardiolipin (15-methyl-hexadecanoyl, iso-C17) + 0.0079397 Coenzyme A + 0.0079397 Co2+ + 0.026124 CTP + 0.0079397 Cu2+ + 0.056954 L-cysteine + 0.017336 dATP + 0.0095415 dCTP + 0.0095415 dGTP + DNA replication + 0.017336 dTTP + 0.0079397 Flavin adenine dinucleotide oxidized + 0.0079397 Fe2+ + 0.0079397 Fe3+ + 0.261 L-glutamine + 0.261 L-glutamate + 0.40933 Glycine + 0.0018061 glycerol teichoic acid (n=45), linked, unsubstituted + 0.0018061 glycerol teichoic acid (n=45), linked, D-ala substituted + 0.0018061 glycerol teichoic acid (n=45), linked, glucose substituted + 0.0079397 Reduced glutathione + 0.042403 GTP + 41.257 proton + 0.081948 L-histidine + 0.0018061 Isoheptadecanoyllipoteichoic acid (n=24), linked, unsubstituted + 0.0018061 Isoheptadecanoyllipoteichoic acid (n=24), linked, N-acetyl-D-glucosamine + 0.0018061 Isoheptadecanoyllipoteichoic acid (n=24), linked, D-alanine substituted + 0.0018061 Isoheptadecanoyllipoteichoic acid (n=24), linked, glucose substituted + 0.27043 L-isoleucine + 0.0079397 potassium + 0.34746 L-leucine + 0.3237 L-lysine + 0.1135 L-methionine + 0.0079397 magnesium + 0.0079397 Mn2+ + 0.0079397 Menaquinone 8 + 0.0079397 Nicotinamide adenine dinucleotide + 0.0079397 Nicotinamide adenine dinucleotide phosphate + 0.0085871 phosphatidylethanolamine (dioctadecanoyl, n-C18:0) + 0.0085871 Phosphatidylethanolamine (14-methyl-hexadecanoyl, anteiso-C17) + 0.0085871 Phosphatidylethanolamine (15-methyl-hexadecanoyl, iso-C17) + 0.0085871 Phosphatidylglycerol (dioctadecanoyl, n-C18:0) + 0.0085871 Phosphatidylglycerol (14-methyl-hexadecanoyl, anteiso-C17) + 0.0085871 Phosphatidylglycerol (15-methyl-hexadecanoyl, iso-C17) + 0.17619 L-phenylalanine + 0.0079397 Protoheme + 0.16103 L-proline + Protein biosynthesis + 0.0079397 Putrescine + 0.0079397 Pyridoxal 5-phosphate + 0.0079397 Ubiquinone-8 + 0.0079397 Riboflavin + RNA transcription + 0.21675 L-serine + 0.0079397 Siroheme + 0.0079397 sulfate + 0.0079397 Spermidine + 0.0018061 Stearoyllipoteichoic acid (n=24), linked, unsubstituted + 0.0018061 Stearoyllipoteichoic acid (n=24), linked, N-acetyl-D-glucosamine + 0.0018061 Stearoyllipoteichoic acid (n=24), linked, D-alanine substituted + 0.0018061 Stearoyllipoteichoic acid (n=24), linked, glucose substituted + 0.0018061 minor teichoic acid (acetylgalactosamine glucose phosphate, n=30) + 0.0079397 5,6,7,8-Tetrahydrofolate + 0.0079397 Thiamine diphosphate + 0.18684 L-threonine + 0.054496 L-tryptophan + 0.11104 L-tyrosine + 0.0018061 Undecaprenyl diphosphate + 0.001806 UDP-D-glucuronate + 0.028225 UTP + 0.30772 L-valine + 0.0079397 Zinc → 0.0072242 Peptidoglycan polymer (n-1 subunits) + 41.257 ADP + 0.0079397 apoprotein + Produced biomass + 0.0079397 Cobinamide + 0.0079397 5,6-Dimethylbenzimidazole + 45.354 Water + 41.2491 hydrogenphosphate + 0.1849 Diphosphate  (cytosol)

5. flavin reductase (NAD) (FLVRx), EC 1.5.1.36, 1.5.1.41
   proton + Nicotinamide adenine dinucleotide - reduced + Riboflavin → Nicotinamide adenine dinucleotide + Reduced riboflavin  (cytosol)
   Genes: SPB_RS04755

6. ferredoxin oxidoreductase (FRDOr), EC 1.18.1.2
   Reduced ferredoxin + Nicotinamide adenine dinucleotide phosphate ⇌ Oxidized ferredoxin + proton + Nicotinamide adenine dinucleotide phosphate - reduced  (cytosol)
   Genes: SPB_RS01595

7. hydrogenase (ubiquinone-8: 2 protons) (HYD1), EC 1.12.99.6
   Hydrogen [cytosol] + 2 proton [cytosol] + Ubiquinone-8 [cytosol] → 2 proton [extracellular space] + Ubiquinol-8 [cytosol]
   Genes: unknown genes and SPB_RS09175 and unknown genes

8. NADH dehydrogenase (ubiquinone-8 ) (NADH5), EC 1.6.5.3
   proton + Nicotinamide adenine dinucleotide - reduced + Ubiquinone-8 → Nicotinamide adenine dinucleotide + Ubiquinol-8  (cytosol)
   Genes: SPB_RS09180 or SPB_RS04865 or SPB_RS09180

9. NADH dehydrogenase (ubiquinone-8 & 3.5 protons) (NADH6), EC 1.6.5.3
   4.5 proton [cytosol] + Nicotinamide adenine dinucleotide - reduced [cytosol] + Ubiquinone-8 [cytosol] → 3.5 proton [extracellular space] + Nicotinamide adenine dinucleotide [cytosol] + Ubiquinol-8 [cytosol]
   Genes: nox

10. NADH dehydrogenase (demethylmenaquinone-8 & 2.8 protons) (NADH8), EC 1.6.5.3
   2-Demethylmenaquinone 8 [cytosol] + 3.8 proton [cytosol] + Nicotinamide adenine dinucleotide - reduced [cytosol] → 2-Demethylmenaquinol 8 [cytosol] + 2.8 proton [extracellular space] + Nicotinamide adenine dinucleotide [cytosol]
   Genes: nox

11. NADH dehydrogenase (demethylmenaquinone-8 & 0 protons) (NADH9), EC 1.6.5.3
   2-Demethylmenaquinone 8 + proton + Nicotinamide adenine dinucleotide - reduced → 2-Demethylmenaquinol 8 + Nicotinamide adenine dinucleotide  (cytosol)
   Genes: SPB_RS09180 or SPB_RS04865 or SPB_RS09180

12. sn-glycerol 3-phosphate:quinone oxidoreductase (SNG3PQOR)
   Glycerol 3-phosphate + Chinone ⇌ Dihydroxyacetone phosphate + Hydroquinone  (cytosol)
   Genes: SPB_RS10790

13. cytochrome oxidase bd (menaquinol-8: 2 protons) (CYTBD2), EC 1.10.3.12
   2 proton [cytosol] + Menaquinol 8 [cytosol] + 0.5 O2 [cytosol] → Water [cytosol] + 2 proton [extracellular space] + Menaquinone 8 [cytosol]
   Genes: 873447.3.1841_19.peg or 873447.3.1842.peg

14. NADH dehydrogenase (menaquinone-8 & 0 protons) (NADH10), EC 1.6.5.3
   proton + Menaquinone 8 + Nicotinamide adenine dinucleotide - reduced → Menaquinol 8 + Nicotinamide adenine dinucleotide  (cytosol)
   Genes: SPB_RS09180 or SPB_RS04865 or SPB_RS09180

15. NADH dehydrogenase (menaquinone-8 & 2 protons) (NADH7), EC 1.6.5.3
   3 proton [cytosol] + Menaquinone 8 [cytosol] + Nicotinamide adenine dinucleotide - reduced [cytosol] → 2 proton [extracellular space] + Menaquinol 8 [cytosol] + Nicotinamide adenine dinucleotide [cytosol]
   Genes: nox

Genes: SPB_RS01210, atpD, atpA, SPB_RS01200, SPB_RS01220, 873447.3.1841_19.peg, 873447.3.1842.peg, SPB_RS01990, SPB_RS04880, SPB_RS04755, SPB_RS01595, SPB_RS09175, SPB_RS09180, SPB_RS04865, nox, SPB_RS10790